Caprolactam degradation - Escherichia coli O18:K1:H7 UTI89 (UPEC)
KEGG pathway eci00930
Organism: Escherichia coli O18:K1:H7 UTI89 (UPEC) (Prokaryotes > Bacteria > Enterobacteria > Escherichia)
The steps and any description are KEGG's general ones. This genome's genes are matched to them by orthology.
Class: Metabolism > Xenobiotics biodegradation and metabolism

## Reactions
* 5-Carboxy-2-pentenoyl-CoA => (3S)-3-Hydroxyadipyl-CoA. 5-Carboxy-2-pentenoyl-CoA + H2O <=> (3S)-3-Hydroxyadipyl-CoA (R06942, EC 4.2.1.17). Catalysed by 3-hydroxyacyl-CoA dehydrogenase / enoyl-CoA hydratase / 3-hydroxybutyryl-CoA epimerase: UTI89_C2625; 3-hydroxyacyl-CoA dehydrogenase / enoyl-CoA hydratase / 3-hydroxybutyryl-CoA epimerase / enoyl-CoA isomerase: fadB (UTI89_C4431).
* (3S)-3-Hydroxyadipyl-CoA => 3-Oxoadipyl-CoA. (3S)-3-Hydroxyadipyl-CoA + NAD+ <=> 3-Oxoadipyl-CoA + NADH + H+ (R06941, EC 1.1.1.35). Catalysed by 3-hydroxyacyl-CoA dehydrogenase / enoyl-CoA hydratase / 3-hydroxybutyryl-CoA epimerase: UTI89_C2625; 3-hydroxyacyl-CoA dehydrogenase / enoyl-CoA hydratase / 3-hydroxybutyryl-CoA epimerase / enoyl-CoA isomerase: fadB.
